AGORA2 Oligella urethralis DNF00040: Ubiquinone and other terpenoid-quinone biosynthesis
Organism: Oligella urethralis DNF00040
16 reactions and 7 genes.
Reactions are grouped by the subsystem they have in other AGORA2 strains.

1. oxidoreductase, EC 1.14.13.-
   2-Octaprenyl-3-methyl-6-methoxy-1,4-benzoquinone + NADPH + O2 => H2O + NADP+ + 2-Octaprenyl-3-methyl-5-hydroxy-6-methoxy-1,4-benzoquinone  (cytoplasm)
   Genes: HMPREF2130_RS06630

2. 3-demethylubiquinone-9 3-o-methyltransferase, EC 2.1.1.64
   S-Adenosyl-L-methionine + 2-Octaprenyl-3-methyl-5-hydroxy-6-methoxy-1,4-benzoquinone <=> S-Adenosyl-L-homocysteine + Ubiquinone-8  (cytoplasm)
   Genes: HMPREF2130_RS08465

3. S-adenosylmethione:2-demthylmenaquinone methyltransferase (menaquinone 7), reversed, EC 2.1.1.163
   S-Adenosyl-L-homocysteine + H+ + Menaquinone 7 => 2-Demethylmenaquinone 7 + S-Adenosyl-L-methionine  (cytoplasm)

4. 1,4-dihydroxy-2-naphthoate polyprenyltransferase, EC 2.5.1.74
   2-Demethylmenaquinone 7 + CO2 + NADH + Diphosphate => 1,4-Dihydroxy-2-naphthoate + all-trans-Heptaprenyl diphosphate + NAD+  (cytoplasm)

5. 1,4-dihydroxy-2-naphthoate octaprenyltransferase, EC 2.5.1.74
   1,4-Dihydroxy-2-naphthoate + H+ + all-trans-Octaprenyl diphosphate => 2-Demethylmenaquinol 8 + CO2 + Diphosphate  (cytoplasm)

6. S-adenosylmethione:2-demthylmenaquinole methyltransferase (menaquinone 8), EC 2.1.1.163
   2-Demethylmenaquinol 8 + S-Adenosyl-L-methionine => S-Adenosyl-L-homocysteine + H+ + Menaquinol 8  (cytoplasm)

7. 3-Dimethylubiquinonol 3-methyltransferase, EC 2.1.1.64
   2-Octaprenyl-3-methyl-5-hydroxy-6-methoxy-1,4-benzoquinol + S-Adenosyl-L-methionine => S-Adenosyl-L-homocysteine + H+ + Ubiquinol-8  (cytoplasm)

8. 2-octaprenyl-6-hydroxyphenol methylase, EC 2.1.1.222, 2.1.1.64
   2-Octaprenyl-6-hydroxyphenol + S-Adenosyl-L-methionine => 2-Octaprenyl-6-methoxyphenol + S-Adenosyl-L-homocysteine + H+  (cytoplasm)
   Genes: HMPREF2130_RS08465

9. 2-octaprenyl-6-methoxyphenol hydroxylase (anaerobic), EC 1.14.13.-
   2-Octaprenyl-6-methoxyphenol + 2 ATP + 3 H2O + NAD+ => 2-Octaprenyl-6-methoxy-1,4-benzoquinol + 2 ADP + 3 H+ + NADH + 2 phosphate  (cytoplasm)

10. 2-Octaprenyl-6-methoxy-benzoquinol methylase, EC 2.1.1.201
   2-Octaprenyl-6-methoxy-1,4-benzoquinol + S-Adenosyl-L-methionine => 2-Octaprenyl-3-methyl-6-methoxy- 1,4-benzoquinol + S-Adenosyl-L-homocysteine + H+  (cytoplasm)

11. 2-Octaprenyl-3-methyl-6-methoxy-1,4-benzoquinol hydroxylase (anaerobic), EC 1.14.13.-
   2-Octaprenyl-3-methyl-6-methoxy- 1,4-benzoquinol + 2 ATP + 3 H2O + NAD+ => 2-Octaprenyl-3-methyl-5-hydroxy-6-methoxy-1,4-benzoquinol + 2 ADP + 3 H+ + NADH + 2 phosphate  (cytoplasm)

12. Chorismate pyruvate lyase, EC 4.1.3.40
   chorismate => 4-hydroxybenzoate + Pyruvate  (cytoplasm)
   Genes: HMPREF2130_RS04075

13. Hydroxybenzoate octaprenyltransferase, EC 2.5.1.39
   4-hydroxybenzoate + all-trans-Octaprenyl diphosphate => 3-Octaprenyl-4-hydroxybenzoate + Diphosphate  (cytoplasm)
   Genes: HMPREF2130_RS00350

14. Octaprenyl-hydroxybenzoate decarboxylase, EC 4.1.1.-
   3-Octaprenyl-4-hydroxybenzoate + H+ => 2-Octaprenylphenol + CO2  (cytoplasm)
   Genes: HMPREF2130_RS01740 or HMPREF2130_RS02975

15. R04987, EC 1.14.13.-
   2-Octaprenylphenol + H+ + NADPH + O2 => 2-Octaprenyl-6-hydroxyphenol + H2O + NADP+  (cytoplasm)
   Genes: HMPREF2130_RS03060

16. 2-Octaprenylphenol hydroxylase (anaerobic)
   2-Octaprenylphenol + 2 ATP + 3 H2O + NAD+ => 2-Octaprenyl-6-hydroxyphenol + 2 ADP + 3 H+ + NADH + 2 phosphate  (cytoplasm)

Genes: HMPREF2130_RS06630, HMPREF2130_RS04075, HMPREF2130_RS08465, HMPREF2130_RS00350, HMPREF2130_RS03060, HMPREF2130_RS01740, HMPREF2130_RS02975